One subsystem of Phenylobacterium-zucineum (paromita98/RECONSTRUCTION-OF-GENOME-SCALE-METABOLIC-MODEL), a genome-scale metabolic model of Phenylobacterium zucineum: 29 reactions and 6 genes.

1. Succinyl-CoA:acetyl-CoA C-acyltransferase, EC 2.3.1.9, 2.3.1.16
   CoA + 3-Oxoadipyl-CoA => Acetyl-CoA + Succinyl-CoA  (cytosol)
   Genes: NC_011144_1_3651537_3652730 or NC_011144_1_438649_439815

2. acetyl-CoA:propanoyl-CoA 2-C-acetyltransferase, EC 2.3.1.9, 2.3.1.16
   Acetyl-CoA + Propionyl-CoA <=> CoA + 2-Methylacetoacetyl-CoA  (cytosol)
   Genes: NC_011144_1_3651537_3652730 or NC_011144_1_438649_439815

3. butanoyl-CoA:acetyl-CoA C-butanoyltransferase, EC 2.3.1.9, 2.3.1.16
   Acetyl-CoA + Butyryl-CoA <=> CoA + 3-Oxohexanoyl-CoA  (cytosol)
   Genes: NC_011144_1_3651537_3652730 or NC_011144_1_438649_439815

4. (3R)-3-Hydroxyacyl-CoA:NADP+ oxidoreductase, EC 1.1.1.36
   H+ + NADPH + 3-Oxohexanoyl-CoA <=> NADP + (R)-Hydroxyhexanoyl-CoA  (cytosol)
   Genes: NC_011144_1_3649511_3651433

5. Octanoyl-CoA:acetyl-CoA C-acyltransferase, EC 2.3.1.9, 2.3.1.16
   Acetyl-CoA + Octanoyl-CoA <=> CoA + 3-Oxodecanoyl-CoA  (cytosol)
   Genes: NC_011144_1_3651537_3652730 or NC_011144_1_438649_439815

6. (3R)-3-Hydroxyacyl-CoA:NADP+ oxidoreductase, EC 1.1.1.36
   H+ + NADPH + 3-Oxodecanoyl-CoA <=> NADP + (R)-Hydroxydecanoyl-CoA  (cytosol)
   Genes: NC_011144_1_3649511_3651433

7. myristoyl-CoA:acetylCoA C-myristoyltransferase, EC 2.3.1.9, 2.3.1.16
   Acetyl-CoA + Myristoyl-CoA <=> CoA + 3-Oxopalmitoyl-CoA  (cytosol)
   Genes: NC_011144_1_3651537_3652730 or NC_011144_1_438649_439815

8. Decanoyl-CoA:acetyl-CoA C-acyltransferase, EC 2.3.1.9, 2.3.1.16
   Acetyl-CoA + Decanoyl-CoA <=> CoA + 3-Oxododecanoyl-CoA  (cytosol)
   Genes: NC_011144_1_3651537_3652730 or NC_011144_1_438649_439815

9. (R)-Hydroxyacyl-CoA:NADP oxidoreductase, EC 1.1.1.36
   H+ + NADPH + 3-Oxododecanoyl-CoA <=> NADP + (R)-3-Hydroxydodecanoyl-CoA  (cytosol)
   Genes: NC_011144_1_3649511_3651433

10. Hexanoyl-CoA:acetyl-CoA C-acyltransferase, EC 2.3.1.9, 2.3.1.16
   Acetyl-CoA + Hexanoyl-CoA <=> CoA + 3-Oxooctanoyl-CoA  (cytosol)
   Genes: NC_011144_1_3651537_3652730 or NC_011144_1_438649_439815

11. (3R)-3-Hydroxyacyl-CoA:NADP+ oxidoreductase, EC 1.1.1.36
   H+ + NADPH + 3-Oxooctanoyl-CoA <=> NADP + (R)-Hydroxyoctanoyl-CoA  (cytosol)
   Genes: NC_011144_1_3649511_3651433

12. rxn03796, EC 2.3.1.9, 2.3.1.16
   CoA + Benzoyl acetyl-CoA <=> H+ + Acetyl-CoA + Benzoyl-CoA  (cytosol)
   Genes: NC_011144_1_3651537_3652730 or NC_011144_1_438649_439815

13. Acyl-CoA:acetyl-CoA C-acyltransferase, EC 2.3.1.9, 2.3.1.16
   Acetyl-CoA + Acyl-CoA <=> CoA + 3-Oxoacyl-CoA  (cytosol)
   Genes: NC_011144_1_3651537_3652730 or NC_011144_1_438649_439815

14. (3R)-3-Hydroxyacyl-CoA:NADP+ oxidoreductase, EC 1.1.1.36
   NADP + (R)-3-Hydroxyacyl-CoA <=> H+ + NADPH + 3-Oxoacyl-CoA  (cytosol)
   Genes: NC_011144_1_3649511_3651433

15. Lauroyl-CoA:acetyl-CoA C-acyltransferase, EC 2.3.1.9, 2.3.1.16
   Acetyl-CoA + Lauroyl-CoA <=> CoA + 3-Oxotetradecanoyl-CoA  (cytosol)
   Genes: NC_011144_1_3651537_3652730 or NC_011144_1_438649_439815

16. (3R)-3-Hydroxyacyl-CoA:NADP+ oxidoreductase, EC 1.1.1.36
   H+ + NADPH + 3-Oxotetradecanoyl-CoA <=> NADP + (R)-3-hydroxytetradecanoyl-coa  (cytosol)
   Genes: NC_011144_1_3649511_3651433

17. rxn07681, EC 2.3.1.9, 2.3.1.16
   Acetyl-CoA + OPC6-CoA <=> CoA + 3-Oxo-OPC8-CoA  (cytosol)
   Genes: NC_011144_1_3651537_3652730 or NC_011144_1_438649_439815

18. rxn07685, EC 2.3.1.9, 2.3.1.16
   Acetyl-CoA + OPC4-CoA <=> CoA + 3-Oxo-OPC6-CoA  (cytosol)
   Genes: NC_011144_1_3651537_3652730 or NC_011144_1_438649_439815

19. rxn07689, EC 2.3.1.9, 2.3.1.16
   Acetyl-CoA + (+)-7-Isojasmonic acid CoA <=> CoA + 3-Oxo-OPC4-CoA  (cytosol)
   Genes: NC_011144_1_3651537_3652730 or NC_011144_1_438649_439815

20. rxn07727, EC 2.3.1.9, 2.3.1.16
   Acetyl-CoA + (4Z,7Z,10Z,13Z,16Z,19Z)-Docosahexaenoyl-CoA <=> CoA + (6Z,9Z,12Z,15Z,18Z,21Z)-3-Oxotetracosahexa-6,9,12,15,18,21-enoyl-CoA  (cytosol)
   Genes: NC_011144_1_3651537_3652730 or NC_011144_1_438649_439815

21. rxn07743, EC 2.3.1.9, 2.3.1.16
   Acetyl-CoA + (4Z,7Z,10Z,13Z,16Z)-Docosapentaenoyl-CoA <=> CoA + (6Z,9Z,12Z,15Z,18Z)-3-Oxotetracosapenta-6,9,12,15,18-enoyl-CoA  (cytosol)
   Genes: NC_011144_1_3651537_3652730 or NC_011144_1_438649_439815

22. 7-methyl-3-oxo-6-octenoyl-CoA:acetyl-CoA C-acyltransferase, EC 2.3.1.9, 2.3.1.16
   CoA + 7-Methyl-3-oxo-6-octenoyl-CoA <=> Acetyl-CoA + 5-Methylhex-4-enoyl-CoA  (cytosol)
   Genes: NC_011144_1_3651537_3652730 or NC_011144_1_438649_439815

23. 3-methylcrotonyl-CoA:acetyl-CoA C-acyltransferase, EC 2.3.1.9, 2.3.1.16
   CoA + 5-Methyl-3-oxo-4-hexenoyl-CoA <=> H+ + Acetyl-CoA + Dimethylacryloyl-CoA  (cytosol)
   Genes: NC_011144_1_3651537_3652730 or NC_011144_1_438649_439815

24. Butanoate:CoA ligase (AMP-forming), EC 6.2.1.2, 6.2.1.3
   ATP + CoA + Butyrate => H+ + AMP + PPi + Butyryl-CoA  (cytosol)
   Genes: NC_011144_1_2306862_2308418 or NC_011144_1_2389180_2390715

25. acetyl-CoA C-acyltransferase, putative / 3-ketoacyl-CoA thiolase, putative, EC 2.3.1.9, 2.3.1.16
   CoA + 3alpha,7alpha-Dihydroxy-5beta-24-oxocholestanoyl-CoA => Propionyl-CoA + Chenodeoxyglycocholoyl-CoA  (cytosol)
   Genes: NC_011144_1_3651537_3652730 or NC_011144_1_438649_439815

26. 3-ketoacyl-CoA thiolase, EC 2.3.1.9, 2.3.1.16
   CoA + 3-Oxostearoyl-CoA => H+ + Acetyl-CoA + Palmitoyl-CoA  (cytosol)
   Genes: NC_011144_1_3651537_3652730 or NC_011144_1_438649_439815

27. 3_Hydroxybutyryl_CoA_reductase, EC 1.1.1.36
   NAD + M_3_Hydroxybutyryl_CoA <=> 2 H+ + NADH + Acetoacetyl-CoA  (cytosol)
   Genes: NC_011144_1_3649511_3651433

28. (R)-3-Hydroxybutanoyl-CoA:NADP+ oxidoreductase, EC 1.1.1.36
   H+ + NADPH + Acetoacetyl-CoA => NADP + (R)-3-Hydroxybutanoyl-CoA  (cytosol)
   Genes: NC_011144_1_3649511_3651433

29. (S)-3-Hydroxybutanoyl-CoA:NADP+ oxidoreductase, EC 1.1.1.36
   2 H+ + NADPH + Acetoacetyl-CoA => NADP + 3-Hydroxybutanoyl-CoA  (cytosol)
   Genes: NC_011144_1_3649511_3651433 or NC_011144_1_3580677_3581516

Subsystem: 4-oxopentanoate degradation